A KEGG organism pathway
Organism: Xylella fastidiosa Temecula1 (Prokaryotes > Bacteria > other Gammaproteobacteria > Xylella)
Derived from the reference map by orthology, which does not show that the pathway is active here.

[Reaction sequence 1]
1. L-Methionine => S-Adenosyl-L-methionine. Orthophosphate + Diphosphate + S-Adenosyl-L-methionine <=> ATP + L-Methionine + H2O (R00177, EC 2.5.1.6). Catalysed by S-adenosylmethionine synthetase: metK (PD_1677).
2. S-Adenosyl-L-methionine => S-Adenosyl-L-homocysteine. S-Adenosyl-L-methionine + DNA cytosine <=> S-Adenosyl-L-homocysteine + 5-Methylcytosine in DNA (R04858, EC 2.1.1.37). Catalysed by DNA (cytosine-5)-methyltransferase 1: dcm (PD_0577).
3. S-Adenosyl-L-homocysteine => L-Homocysteine. S-Adenosyl-L-homocysteine + H2O <=> Adenosine + L-Homocysteine (R00192, EC 3.13.2.1). Catalysed by adenosylhomocysteinase: ahcY (PD_0319).
4. L-Serine + L-Homocysteine => L-Cystathionine. L-Serine + L-Homocysteine <=> L-Cystathionine + H2O (R01290, EC 4.2.1.22). Catalysed by cystathionine beta-synthase: cysM (PD_1548).

[Reaction sequence 2 (genes listed for only part of it)]
1. Tetrahydrofolate <=> 5,10-Methylenetetrahydrofolate. 5,10-Methylenetetrahydrofolate + Glycine + H2O <=> Tetrahydrofolate + L-Serine (R00945, EC 2.1.2.1). Catalysed by glycine hydroxymethyltransferase: glyA (PD_1750).
2. 5,10-Methylenetetrahydrofolate <=> 5,10-Methenyltetrahydrofolate. 5,10-Methylenetetrahydrofolate + NADP+ <=> 5,10-Methenyltetrahydrofolate + NADPH (R01220, EC 1.5.1.5). Catalysed by methylenetetrahydrofolate dehydrogenase (NADP+) / methenyltetrahydrofolate cyclohydrolase: folD (PD_1449).
3. 5,10-Methenyltetrahydrofolate <=> 10-Formyltetrahydrofolate. 5,10-Methenyltetrahydrofolate + H2O <=> 10-Formyltetrahydrofolate + H+ (R01655, EC 3.5.4.9). Catalysed by methylenetetrahydrofolate dehydrogenase (NADP+) / methenyltetrahydrofolate cyclohydrolase: folD.
4. 10-Formyltetrahydrofolate <=> Tetrahydrofolate. Reaction R00943. No gene is listed for this step.

[Further reactions]
Tetrahydrofolate <=> 5,10-Methylenetetrahydrofolate. [Protein]-S8-aminomethyldihydrolipoyllysine + Tetrahydrofolate <=> Dihydrolipoylprotein + 5,10-Methylenetetrahydrofolate + Ammonia (R04125, EC 2.1.2.10). Catalysed by glycine cleavage system T protein (aminomethyltransferase): gcvT (PD_0149).
5,10-Methylenetetrahydrofolate <=> Dihydrofolate. dUMP + 5,10-Methylenetetrahydrofolate <=> Dihydrofolate + dTMP (R02101, EC 2.1.1.45). Catalysed by thymidylate synthase: thyA (PD_1364).
Dihydrofolate <=> Tetrahydrofolate. Tetrahydrofolate + NAD+ <=> Dihydrofolate + NADH + H+ (R00936, EC 1.5.1.3). Catalysed by dihydrofolate reductase: folA (PD_1363).
Dihydrofolate <=> Tetrahydrofolate. Tetrahydrofolate + NADP+ <=> Dihydrofolate + NADPH + H+ (R00939, EC 1.5.1.3). Catalysed by dihydrofolate reductase: folA.
5,10-Methylenetetrahydrofolate => 5-Methyltetrahydrofolate. 5-Methyltetrahydrofolate + NAD+ <=> 5,10-Methylenetetrahydrofolate + NADH + H+ (R07168, EC 1.5.1.54). Catalysed by methylenetetrahydrofolate reductase (NADH): metF (PD_0413).
5,10-Methenyltetrahydrofolate => Folinic acid. Folinic acid <=> 5,10-Methenyltetrahydrofolate + H2O (R02300, EC 2.1.2.10). Catalysed by glycine cleavage system T protein (aminomethyltransferase): gcvT.
Folinic acid => 5,10-Methenyltetrahydrofolate. ATP + Folinic acid + H+ <=> ADP + Orthophosphate + 5,10-Methenyltetrahydrofolate (R02301, EC 6.3.3.2). Catalysed by 5-formyltetrahydrofolate cyclo-ligase: PD_0799.
5,10-Methenyltetrahydrofolate => Tetrahydrofolate. 5'-Phosphoribosylglycinamide + 5,10-Methenyltetrahydrofolate + H2O <=> 5'-Phosphoribosyl-N-formylglycinamide + Tetrahydrofolate (R04326, EC 2.1.2.2). Catalysed by phosphoribosylglycinamide formyltransferase 1: purN (PD_1566).
10-Formyltetrahydrofolate => Tetrahydrofolate. 10-Formyltetrahydrofolate + H2O <=> Formate + Tetrahydrofolate (R00944, EC 3.5.1.10). Catalysed by formyltetrahydrofolate deformylase: purU (PD_1036).
10-Formyltetrahydrofolate <=> Tetrahydrofolate. 10-Formyltetrahydrofolate + 5'-Phosphoribosylglycinamide <=> Tetrahydrofolate + 5'-Phosphoribosyl-N-formylglycinamide (R04325, EC 2.1.2.2). Catalysed by phosphoribosylglycinamide formyltransferase 1: purN.
10-Formyltetrahydrofolate <=> Tetrahydrofolate. 10-Formyltetrahydrofolate + 1-(5'-Phosphoribosyl)-5-amino-4-imidazolecarboxamide <=> Tetrahydrofolate + 1-(5'-Phosphoribosyl)-5-formamido-4-imidazolecarboxamide (R04560, EC 2.1.2.3). Catalysed by phosphoribosylaminoimidazolecarboxamide formyltransferase / IMP cyclohydrolase: purH (PD_0828).
Folate => Tetrahydrofolate. Tetrahydrofolate + 2 NAD+ <=> Folate + 2 NADH + 2 H+ (R00937, EC 1.5.1.3). Catalysed by dihydrofolate reductase: folA.
Folate => Tetrahydrofolate. Tetrahydrofolate + 2 NADP+ <=> Folate + 2 NADPH + 2 H+ (R00940, EC 1.5.1.3). Catalysed by dihydrofolate reductase: folA.
Folate <=> Dihydrofolate. Dihydrofolate + NAD+ <=> Folate + NADH + H+ (R02235, EC 1.5.1.3). Catalysed by dihydrofolate reductase: folA.
Folate <=> Dihydrofolate. Dihydrofolate + NADP+ <=> Folate + NADPH + H+ (R02236, EC 1.5.1.3). Catalysed by dihydrofolate reductase: folA.

[Other genes on the map]
gcvP (PD_0620): glycine decarboxylase [K00281; EC 1.4.4.2]
lpd (PD_0758): dihydrolipoamide dehydrogenase [K00382; EC 1.8.1.4]
lpdA (PD_1810): dihydrolipoamide dehydrogenase [K00382; EC 1.8.1.4]
gcvH (PD_0148): glycine cleavage H protein [K02437]

The pathway described above: One carbon pool by folate - Xylella fastidiosa Temecula1
KEGG pathway xft00670
Class: Metabolism > Metabolism of cofactors and vitamins

[Modules complete in this genome]
Tetrahydrofolate biosynthesis, GTP => THF (M00126)
Methionine degradation (M00035)
Glycine cleavage system (M00621)
